Cysteine and methionine metabolism in an organism or community that the file does not name
Subsystem of S100_minglc_871_04-11-2021 (andreas-wagner-uzh/community-assembly-2022), a genome-scale metabolic model of an organism or community that the file does not name. It holds 14 reactions.
The model file names no subsystems; reactions are grouped by the subsystem or pathway that their identifiers have in BiGG, VMH, KEGG or MetaCyc, so a group may be only a fragment of its pathway.

- methylthioribulose-1-phosphate -> H2O + 2,3-diketo5-methylthio-1-phosphopentane in the cytosol. S-Methyl-5-thio-D-ribulose-1-phosphate hydro-lyase, no gene assigned.
- 2,3-diketo5-methylthio-1-phosphopentane -> 2-Hydroxy-3-keto-5-methylthiopentenyl-1-phosphate in the cytosol. 2,3-diketo-5-methylthiopentyl-1-phosphate enolase, no gene assigned.
- H2O + 2,3-diketo5-methylthio-1-phosphopentane -> Phosphate + 1,2-dihydroxy-3-keto-5-methylthiopentene in the cytosol. 5-(Methylthio)-2,3-dioxopentyl-phosphate phosphohydrolase, no gene assigned.
- H2O + S-Adenosyl-homocysteine -> Homocysteine + adn in the cytosol. S-Adenosyl-L-homocysteine hydrolase, no gene assigned.
- Acetyl-CoA + hom-L -> CoA + O-Acetyl-L-homoserine in the cytosol. Acetyl-CoA:L-homoserine O-acetyltransferase, no gene assigned.
- L-Cysteine + O-Acetyl-L-homoserine -> Acetate + (2R)-2-azaniumyl-4-{[(2R)-2-azaniumyl-2-carboxylatoethyl]sulfanyl}butanoate in the cytosol. O-Acetyl-L-homoserine succinate-lyase (adding cysteine), no gene assigned.
- H2O + (2R)-2-azaniumyl-4-{[(2R)-2-azaniumyl-2-carboxylatoethyl]sulfanyl}butanoate -> NH3 + Pyruvate + Homocysteine in the cytosol. Beta-cystathionase, no gene assigned.
- H2O + L-Cysteine <-> NH3 + Pyruvate + H2S in the cytosol. L-Cysteine L-homocysteine-lyase (deaminating), no gene assigned.
- 2 GSH + L-Cystine -> 2 L-Cysteine + gthox in the cytosol. Glutathione:cystine oxidoreductase, no gene assigned.
- Sulfite + L-Cysteine -> H2S + L-Cysteate in the cytosol. L-Cysteine hydrogen-sulfide-lyase (adding sulfite), no gene assigned.
- 2-Oxoglutarate + L-Cysteate <-> L-Glutamate + 3-Sulfopyruvate in the cytosol. L-Cysteate:2-oxoglutarate aminotransferase, no gene assigned.
- H2O + L-Cysteate -> NH3 + Pyruvate + H+ + Sulfite in the cytosol. L-cysteate bisulfite-lyase (deaminating), no gene assigned.
- S-Adenosyl-L-methionine -> 5mta + 1-Aminocyclopropane-1-carboxylate in the cytosol. S-Adenosyl-L-methionine methylthioadenosine-lyase, no gene assigned.
- Phosphate + 5mta -> Adenine + methylthioribose-1-phosphate in the cytosol. 5'-Methylthioadenosine:orthophosphate, no gene assigned.